SRR9220797.asm1 (Gibbons-Lab/2021_microbiome_course_data): Folate biosynthesis
Organism: an organism or community that the file does not name
4 reactions and 3 genes.
The model file names no subsystems; reactions are grouped by the subsystem or pathway that their identifiers have in BiGG, VMH, KEGG or MetaCyc, so a group may be only a fragment of its pathway.

- Dihydroneopterin => 2 Amino 4 hydroxy 6 hydroxymethyl 7 8 dihydropteridine + Glycolaldehyde in the cytosol. Dihydroneopterin aldolase, encoded by k141_28_257.
- 2 Amino 4 hydroxy 6 hydroxymethyl 7 8 dihydropteridine + 4-Aminobenzoate => Dihydropteroate + H2O in the cytosol. Dihydropteroate synthase, encoded by k141_28_256.
- Folate + 2 H+ + 2 NADH => 2 NAD+ + 5,6,7,8-Tetrahydrofolate in the cytosol. 5,6,7,8-Tetrahydrofolate:NAD+ oxidoreductase (EC 1.5.1.3), encoded by k141_28_232.
- Folate + 2 H+ + 2 NADPH => 2 NADP+ + 5,6,7,8-Tetrahydrofolate in the cytosol. 5,6,7,8-Tetrahydrofolate:NADP+ oxidoreductase (EC 1.5.1.3), encoded by k141_28_232.